Propanoate metabolism - Pectobacterium atrosepticum 21A
KEGG pathway pato00640
Organism: Pectobacterium atrosepticum 21A (Prokaryotes > Bacteria > Enterobacteria > Pectobacterium)
The steps and any description are KEGG's general ones. This genome's genes are matched to them by orthology.
Class: Metabolism > Carbohydrate metabolism

Reactions:
  Propenoyl-CoA <=> 3-Hydroxypropionyl-CoA. 3-Hydroxypropionyl-CoA <=> Propenoyl-CoA + H2O (R03045, EC 4.2.1.17). Catalysed by 3-hydroxyacyl-CoA dehydrogenase / enoyl-CoA hydratase / 3-hydroxybutyryl-CoA epimerase: GZ59_30840; 3-hydroxyacyl-CoA dehydrogenase / enoyl-CoA hydratase / 3-hydroxybutyryl-CoA epimerase / enoyl-CoA isomerase: fadB (GZ59_02200).
  3-Oxopropanoate => Acetyl-CoA. 3-Oxopropanoate + CoA + NAD+ <=> Acetyl-CoA + CO2 + NADH + H+ (R00705, EC 1.2.1.18, 1.2.1.27). Catalysed by malonate-semialdehyde dehydrogenase (acetylating) / methylmalonate-semialdehyde dehydrogenase: GZ59_14950.
  3-Oxopropanoate => Acetyl-CoA. 3-Oxopropanoate + CoA + NADP+ <=> Acetyl-CoA + CO2 + NADPH + H+ (R00706, EC 1.2.1.18). Catalysed by malonate-semialdehyde dehydrogenase (acetylating) / methylmalonate-semialdehyde dehydrogenase: GZ59_14950.
  (Z)-But-2-ene-1,2,3-tricarboxylate <=> (2S,3R)-3-Hydroxybutane-1,2,3-tricarboxylate. (2S,3R)-3-Hydroxybutane-1,2,3-tricarboxylate <=> (Z)-But-2-ene-1,2,3-tricarboxylate + H2O (R04425, EC 4.2.1.99). Catalysed by aconitate hydratase 2 / 2-methylisocitrate dehydratase: acnB (GZ59_37740).
  Propanoyl-CoA <=> Propionyladenylate. Propionyladenylate + CoA <=> AMP + Propanoyl-CoA (R00926, EC 6.2.1.1). Catalysed by acetyl-CoA synthetase: GZ59_07150.
  Propionyladenylate <=> Propanoate. ATP + Propanoate <=> Diphosphate + Propionyladenylate (R01354, EC 6.2.1.1). Catalysed by acetyl-CoA synthetase: GZ59_07150.
  Propanoyl phosphate <=> Propanoyl-CoA. Propanoyl-CoA + Orthophosphate <=> Propanoyl phosphate + CoA (R00921, EC 2.3.1.8). Catalysed by phosphate acetyltransferase: pta (GZ59_30450).
  2-Oxobutanoate <=> Propanoyl-CoA. 2-Oxobutanoate + CoA <=> Propanoyl-CoA + Formate (R06987, EC 2.3.1.54). Catalysed by formate C-acetyltransferase: pflB (GZ59_19630).
  Enzyme N6-(dihydrolipoyl)lysine => Enzyme N6-(lipoyl)lysine. Enzyme N6-(dihydrolipoyl)lysine + NAD+ <=> Enzyme N6-(lipoyl)lysine + NADH + H+ (R07618, EC 1.8.1.4). Catalysed by dihydrolipoyl dehydrogenase: lpdA (GZ59_37820).
  Propanoate <=> Propanoyl phosphate. ATP + Propanoate <=> ADP + Propanoyl phosphate (R01353, EC 2.7.2.1). Catalysed by acetate kinase: ackA (GZ59_30440).
  Propenoyl-CoA => Propanoyl-CoA. Propanoyl-CoA + NADP+ <=> Propenoyl-CoA + NADPH + H+ (R00919, EC 1.3.1.-). Catalysed by acrylyl-CoA reductase (NADPH): GZ59_02970.
  beta-Alanine <=> 3-Oxopropanoate. beta-Alanine + 2-Oxoglutarate <=> 3-Oxopropanoate + L-Glutamate (R00908, EC 2.6.1.19). Catalysed by 4-aminobutyrate aminotransferase: gabT (GZ59_25470).
  Acetyl-CoA => Malonyl-CoA. ATP + Acetyl-CoA + HCO3- <=> ADP + Orthophosphate + Malonyl-CoA (R00742, EC 6.4.1.2). Catalysed by acetyl-CoA carboxylase, biotin carboxylase subunit: accC (GZ59_02920); acetyl-CoA carboxylase carboxyl transferase subunit alpha: accA (GZ59_10870); acetyl-CoA carboxylase carboxyl transferase subunit beta: accD (GZ59_30610); acetyl-CoA carboxylase biotin carboxyl carrier protein: accB (GZ59_02930).
  (S)-Methylmalonate semialdehyde => Propanoyl-CoA. (S)-Methylmalonate semialdehyde + CoA + NAD+ <=> Propanoyl-CoA + CO2 + NADH + H+ (R00935, EC 1.2.1.27). Catalysed by malonate-semialdehyde dehydrogenase (acetylating) / methylmalonate-semialdehyde dehydrogenase: GZ59_14950.
  Succinate <=> Succinyl-CoA. ATP + Succinate + CoA <=> ADP + Orthophosphate + Succinyl-CoA (R00405, EC 6.2.1.5). Catalysed by succinyl-CoA synthetase alpha subunit: sucD (GZ59_13960); succinyl-CoA synthetase beta subunit: sucC (GZ59_13950).
  Glycerone phosphate => Methylglyoxal. Glycerone phosphate <=> Methylglyoxal + Orthophosphate (R01016, EC 4.2.3.3). Catalysed by methylglyoxal synthase: mgsA (GZ59_28450).
  Methylglyoxal => Hydroxyacetone. Methylglyoxal + NADPH + H+ <=> Hydroxyacetone + NADP+ (R02528, EC 1.1.1.-). Catalysed by NADP-dependent alcohol dehydrogenase: GZ59_03800.
  Hydroxyacetone => Propane-1,2-diol. Propane-1,2-diol + NAD+ <=> Hydroxyacetone + NADH + H+ (R10717, EC 1.1.1.6). Catalysed by glycerol dehydrogenase: gldA (GZ59_07810).
  Propane-1,2-diol <=> (S)-Lactaldehyde. Propane-1,2-diol + NAD+ <=> (S)-Lactaldehyde + NADH + H+ (R02257, EC 1.1.1.77). Catalysed by lactaldehyde reductase: fucO (GZ59_06490).
  (S)-Lactaldehyde <=> Methylglyoxal. (S)-Lactaldehyde + NAD+ <=> Methylglyoxal + NADH + H+ (R10715, EC 1.1.1.6). Catalysed by glycerol dehydrogenase: gldA.
